One subsystem of KBase model GCF_000012745.1, a genome-scale metabolic model of Thiobacillus denitrificans ATCC 25259: 18 reactions and 18 genes.
The model file names no subsystems; reactions are grouped by the subsystem or pathway that their identifiers have in BiGG, VMH, KEGG or MetaCyc, so a group may be only a fragment of its pathway.

1. ATP:L-aspartate 4-phosphotransferase, EC 2.7.2.4
   ATP + L-Aspartate <-> ADP + 4-Phospho-L-aspartate  (cytosol)
   Genes: TBD_RS04885

2. L-Aspartate-4-semialdehyde:NADP+ oxidoreductase (phosphorylating), EC 1.2.1.11
   NADPH + H+ + 4-Phospho-L-aspartate -> NADP + Phosphate + L-Aspartate4-semialdehyde  (cytosol)
   Genes: TBD_RS09625

3. L-Homoserine:NAD+ oxidoreductase, EC 1.1.1.3
   NAD + L-Homoserine <-> NADH + H+ + L-Aspartate4-semialdehyde  (cytosol)
   Genes: TBD_RS04270

4. L-Homoserine:NADP+ oxidoreductase, EC 1.1.1.3
   NADP + L-Homoserine <-> NADPH + H+ + L-Aspartate4-semialdehyde  (cytosol)
   Genes: TBD_RS04270

5. ATP:(R)-glycerate 3-phosphotransferase, EC 2.7.1.31
   ATP + Glycerate <-> ADP + H+ + 3-Phosphoglycerate  (cytosol)
   Genes: TBD_RS02170

6. 3-Phospho-D-glycerate:NAD+ 2-oxidoreductase, EC 1.1.1.95
   NAD + 3-Phosphoglycerate <-> NADH + H+ + 3-Phosphonooxypyruvate  (cytosol)
   Genes: TBD_RS04780

7. 3-Phosphoserine:2-oxoglutarate aminotransferase, EC 2.6.1.52
   2-Oxoglutarate + phosphoserine <-> L-Glutamate + 3-Phosphonooxypyruvate  (cytosol)
   Genes: TBD_RS04775

8. glycine:oxygen oxidoreductase (deaminating), EC 1.4.3.19, 1.4.3.2, 1.4.3.3
   H2O + O2 + Glycine -> NH3 + H2O2 + Glyoxalate  (cytosol)
   Genes: TBD_RS09360

9. O-phospho-L-serine phosphohydrolase, EC 3.1.3.3
   H2O + phosphoserine -> Phosphate + L-Serine  (cytosol)
   Genes: TBD_RS10095

10. 5,10-Methylenetetrahydrofolate:glycine hydroxymethyltransferase, EC 2.1.2.1
   H2O + Glycine + 5-10-Methylenetetrahydrofolate <-> L-Serine + Tetrahydrofolate  (cytosol)
   Genes: TBD_RS10865

11. L-Serine:pyruvate aminotransferase, EC 2.6.1.51
   Pyruvate + L-Serine <-> L-Alanine + Hydroxypyruvate  (cytosol)
   Genes: TBD_RS12595

12. L-serine hydro-lyase [adding 1-C-(indol-3-yl)glycerol 3-phosphate; L-tryptophan and glyceraldehyde-3-phosphate-forming], EC 4.2.1.20
   L-Serine + Indoleglycerol phosphate -> H2O + L-Tryptophan + Glyceraldehyde3-phosphate  (cytosol)
   Genes: TBD_RS09600 and TBD_RS09595

13. S-aminomethyldihydrolipoylprotein:(6S)-tetrahydrofolate aminomethyltransferase (ammonia-forming), EC 2.1.2.10
   Tetrahydrofolate + S-Aminomethyldihydrolipoylprotein -> NH3 + 5-10-Methylenetetrahydrofolate + Dihydrolipolprotein  (cytosol)
   Genes: TBD_RS00895 and TBD_RS00900

14. dihydrolipoylprotein:NAD+ oxidoreductase, EC 1.8.1.4
   NAD + Dihydrolipolprotein <-> NADH + H+ + Lipoylprotein  (cytosol)
   Genes: TBD_RS00895 or (TBD_RS00875 and TBD_RS00890 and TBD_RS00895)

15. glycine:lipoylprotein oxidoreductase (decarboxylating and acceptor-aminomethylating), EC 1.4.4.2
   Glycine + H+ + Lipoylprotein -> CO2 + S-Aminomethyldihydrolipoylprotein  (cytosol)
   Genes: TBD_RS00875 or TBD_RS00890

16. ATP:L-homoserine O-phosphotransferase, EC 2.7.1.39
   ATP + L-Homoserine -> ADP + H+ + O-Phospho-L-homoserine  (cytosol)

17. O-phospho-L-homoserine phosphate-lyase (adding water;L-threonine-forming), EC 4.2.3.1, 4.2.99.2
   H2O + O-Phospho-L-homoserine -> Phosphate + L-Threonine  (cytosol)
   Genes: TBD_RS04275

18. L-threonine ammonia-lyase (2-oxobutanoate-forming), EC 4.3.1.19
   L-Threonine -> NH3 + 2-Oxobutyrate  (cytosol)
   Genes: TBD_RS11855

Subsystem: Glycine, serine and threonine metabolism